AGORA 1.03 Clostridium clariflavum DSM 19732: Peptide metabolism
Organism: Clostridium clariflavum DSM 19732
18 reactions and 4 genes.

- L-alanyl-L-aspartate + H2O <-> L-alanine + L-aspartate(1-) in the cytosol. Hydrolysis of L-alanyl-L-aspartate, encoded by g.27460.CDS.4059 or g.27460.CDS.1776 or g.27460.CDS.1665 or g.27460.CDS.4369.
- L-alanyl-L-glutamine + H2O <-> L-alanine + L-glutamine in the cytosol. Hydrolysis of L-alanyl-L-glutamine, encoded by g.27460.CDS.4059 or g.27460.CDS.1776 or g.27460.CDS.1665 or g.27460.CDS.4369.
- L-alanyl-L-glutamate + H2O <-> L-alanine + L-glutamate(1-) in the cytosol. Hydrolysis of L-alanyl-L-glutamate, encoded by g.27460.CDS.4059 or g.27460.CDS.1776 or g.27460.CDS.1665 or g.27460.CDS.4369.
- L-alanylglycine + H2O <-> L-alanine + Glycine in the cytosol. Hydrolysis of L-alanylglycine, encoded by g.27460.CDS.4059 or g.27460.CDS.1776 or g.27460.CDS.1665 or g.27460.CDS.4369.
- L-alanyl-L-histidine + H2O <-> L-alanine + L-histidine in the cytosol. Hydrolysis of L-alanyl-L-histidine, encoded by g.27460.CDS.4059 or g.27460.CDS.1776 or g.27460.CDS.1665 or g.27460.CDS.4369.
- L-alanyl-L-leucine + H2O <-> L-alanine + L-leucine in the cytosol. Hydrolysis of L-alanyl-L-leucine, encoded by g.27460.CDS.4059 or g.27460.CDS.1776 or g.27460.CDS.1665 or g.27460.CDS.4369.
- L-alanyl-L-threonine + H2O <-> L-alanine + L-threonine in the cytosol. Hydrolysis of L-alanyl-L-threonine, encoded by g.27460.CDS.4059 or g.27460.CDS.1776 or g.27460.CDS.1665 or g.27460.CDS.4369.
- H2O + L-methionyl-L-alanine <-> L-alanine + L-methionine in the cytosol. Hydrolysis of L-methionyl-L-alanine, encoded by g.27460.CDS.4059 or g.27460.CDS.1776 or g.27460.CDS.1665 or g.27460.CDS.4369.
- Glycyl-L-methionine + H2O <-> Glycine + L-methionine in the cytosol. Hydrolysis of Glycyl-L-methionine, encoded by g.27460.CDS.4059 or g.27460.CDS.1776 or g.27460.CDS.1665 or g.27460.CDS.4369.
- Glycyl-L-asparagine + H2O <-> L-asparagine + Glycine in the cytosol. Hydrolysis of Glycyl-L-asparagine, encoded by g.27460.CDS.4059 or g.27460.CDS.1776 or g.27460.CDS.1665 or g.27460.CDS.4369.
- Glycyl-L-aspartate + H2O <-> L-aspartate(1-) + Glycine in the cytosol. Hydrolysis of Glycyl-L-aspartate, encoded by g.27460.CDS.4059 or g.27460.CDS.1776 or g.27460.CDS.1665 or g.27460.CDS.4369.
- Glycyl-L-glutamine + H2O <-> L-glutamine + Glycine in the cytosol. Hydrolysis of Glycyl-L-glutamine, encoded by g.27460.CDS.4059 or g.27460.CDS.1776 or g.27460.CDS.1665 or g.27460.CDS.4369.
- Glycyl-L-glutamate + H2O <-> L-glutamate(1-) + Glycine in the cytosol. Hydrolysis of Glycyl-L-glutamate, encoded by g.27460.CDS.4059 or g.27460.CDS.1776 or g.27460.CDS.1665 or g.27460.CDS.4369.
- Glycylleucine + H2O <-> Glycine + L-leucine in the cytosol. Hydrolysis of Glycylleucine (EC 3.4.11.2), encoded by g.27460.CDS.4059 or g.27460.CDS.1776 or g.27460.CDS.1665 or g.27460.CDS.4369.
- Glycylphenylalanine + H2O <-> Glycine + L-phenylalanine in the cytosol. Hydrolysis of Glycylphenylalanine (EC 3.4.11.2, 3.4.13), encoded by g.27460.CDS.4059 or g.27460.CDS.1776 or g.27460.CDS.1665 or g.27460.CDS.4369.
- Glycylproline + H2O <-> Glycine + L-proline in the cytosol. Hydrolysis of Prolylglycine (EC 3.4.13.18), encoded by g.27460.CDS.4059 or g.27460.CDS.1776 or g.27460.CDS.1665 or g.27460.CDS.4369.
- Glycyl-L-tyrosine + H2O <-> Glycine + L-tyrosine in the cytosol. Hydrolysis of Glycyl-L-tyrosine, encoded by g.27460.CDS.4059 or g.27460.CDS.1776 or g.27460.CDS.1665 or g.27460.CDS.4369.
- Gly-Cys + H2O -> L-cysteine + Glycine in the cytosol. Gly-Cys aminopeptidase, encoded by g.27460.CDS.4059 or g.27460.CDS.1776 or g.27460.CDS.1665 or g.27460.CDS.4369.

Genes: g.27460.CDS.4059, g.27460.CDS.1776, g.27460.CDS.1665, g.27460.CDS.4369